One subsystem of AGORA2 Bacillus cereus R309803, a genome-scale metabolic model of Bacillus cereus R309803, version 2.01: 200 reactions and 257 genes (part 1 of 2).

reaction | equation | compartment | EC | gene rule | PMID
2-Hydroxyphenylacetate transport in via proton symport reversible | 2-Hydroxyphenylacetate [extracellular space] + H+ [extracellular space] <-> 2-Hydroxyphenylacetate [cytosol] + H+ [cytosol] | several | - | - | -
2-Oxobutanoate transport via proton symport, reversible | 2-Oxobutanoate [extracellular space] + H+ [extracellular space] <-> 2-Oxobutanoate [cytosol] + H+ [cytosol] | several | - | - | -
3-Hydroxyphenylacetate transport in via proton symport reversible | 3-Hydroxyphenylacetate [extracellular space] + H+ [extracellular space] <-> 3-Hydroxyphenylacetate [cytosol] + H+ [cytosol] | several | - | - | -
(3,4-dihydroxyphenyl)acetate transport in via proton symport reversible | (3,4-dihydroxyphenyl)acetate [extracellular space] + H+ [extracellular space] <-> (3,4-dihydroxyphenyl)acetate [cytosol] + H+ [cytosol] | several | - | - | -
5-aminosalicylic acid permease | 5-Aminosalicylic Acid (Mesalamine) [extracellular space] <-> 5-Aminosalicylic Acid (Mesalamine) [cytosol] | several | - | - | -
5-Fluorouracil transport via Faciliated Diffusion | 5-Fluorouracil [extracellular space] <-> 5-Fluorouracil [cytosol] | several | - | - | -
Transport of 4-Aminobutyrate  via Proton Symport, Reversible | 4-Aminobutanoate [extracellular space] + H+ [extracellular space] <-> 4-Aminobutanoate [cytosol] + H+ [cytosol] | several | - | BCERE0009_RS04160 | -
N-Acetyl-5-Aminosalicylic Acid permease | N-Acetyl-5-Aminosalicylic Acid [cytosol] <-> N-Acetyl-5-Aminosalicylic Acid [extracellular space] | several | - | - | -
Acetoacetate Transport via Proton Symport | Acetoacetate [extracellular space] + H+ [extracellular space] <-> Acetoacetate [cytosol] + H+ [cytosol] | several | - | BCERE0009_RS14870 | -
Acetaldehyde Reversible Transport | Acetaldehyde [extracellular space] <-> Acetaldehyde [cytosol] | several | - | - | -
N-Acetyl-D-glucosamine transport via PEP:Pyr PTS | N-acetyl-D-glucosamine [extracellular space] + Phosphoenolpyruvate [cytosol] -> N-acetyl-D-glucosamine 6-phosphate(2-) [cytosol] + Pyruvate [cytosol] | several | 2.7.1.69 | unknown gene and (BCERE0009_RS02090 or BCERE0009_RS19195) and BCERE0009_RS19205 and (BCERE0009_RS19195 or BCERE0009_RS02090) | -
Transport of Pyruvate Reversible via Proton Symport | H+ [extracellular space] + Pyruvate [extracellular space] <-> H+ [cytosol] + Pyruvate [cytosol] | several | - | - | -
N-Acetylisoniazid permease | N-Acetylisoniazid [cytosol] <-> N-Acetylisoniazid [extracellular space] | several | - | - | -
R acetoin diffusion | (R)-Acetoin [extracellular space] <-> (R)-Acetoin [cytosol] | several | - | - | -
acetate transporter | Acetate [extracellular space] <-> Acetate [cytosol] | several | - | - | -
Adenosine Transport Cnt3 | Adenosine [extracellular space] + H+ [extracellular space] <-> Adenosine [cytosol] + H+ [cytosol] | several | - | BCERE0009_RS23990 | -
Adenosylcobalamin transport via ABC system | Adenosylcobalamin [extracellular space] + ATP [cytosol] + H2O [cytosol] -> Adenosylcobalamin [cytosol] + ADP [cytosol] + H+ [cytosol] + phosphate [cytosol] | several | - | 526968.3.4527_54.peg | -
2-oxoglutarate reversible transport via symport | 2-Oxoglutarate [extracellular space] + H+ [extracellular space] <-> 2-Oxoglutarate [cytosol] + H+ [cytosol] | several | - | WP_000991756.1 or BCERE0009_RS08850 | -
L-alanyl-L-aspartate transport via ABC system | L-alanyl-L-aspartate [extracellular space] + ATP [cytosol] + H2O [cytosol] -> ADP [cytosol] + L-alanyl-L-aspartate [cytosol] + H+ [cytosol] + phosphate [cytosol] | several | - | (BCERE0009_RS20855 or BCERE0009_RS00750 or BCERE0009_RS00925 or BCERE0009_RS05400) or (BCERE0009_RS00760 or BCERE0009_RS00935 or BCERE0009_RS05390 or BCERE0009_RS03450 or BCERE0009_RS10755 or BCERE0009_RS20870) or (BCERE0009_RS00930 or BCERE0009_RS00755 or BCERE0009_RS05395 or BCERE0009_RS20860) or (BCERE0009_RS00770 or BCERE0009_RS15985 or BCERE0009_RS15990 or BCERE0009_RS26240 or BCERE0009_RS12975 or BCERE0009_RS14505 or BCERE0009_RS08430 or BCERE0009_RS00890 or BCERE0009_RS05380 or BCERE0009_RS08265 or BCERE0009_RS00775 or BCERE0009_RS05410 or BCERE0009_RS00895 or BCERE0009_RS00920 or BCERE0009_RS15980 or BCERE0009_RS03265 or BCERE0009_RS20875 or BCERE0009_RS09280 or BCERE0009_RS12810) | -
L-alanyl-L-glutamine transport via ABC system | L-alanyl-L-glutamine [extracellular space] + ATP [cytosol] + H2O [cytosol] -> ADP [cytosol] + L-alanyl-L-glutamine [cytosol] + H+ [cytosol] + phosphate [cytosol] | several | - | (BCERE0009_RS00925 or BCERE0009_RS00750 or BCERE0009_RS20855 or BCERE0009_RS05400) or (BCERE0009_RS00760 or BCERE0009_RS00935 or BCERE0009_RS05390 or BCERE0009_RS03450 or BCERE0009_RS20870 or BCERE0009_RS10755) or (BCERE0009_RS20860 or BCERE0009_RS00755 or BCERE0009_RS05395 or BCERE0009_RS00930) or (BCERE0009_RS14505 or BCERE0009_RS12975 or BCERE0009_RS08430 or BCERE0009_RS00890 or BCERE0009_RS05380 or BCERE0009_RS15990 or BCERE0009_RS15985 or BCERE0009_RS00770 or BCERE0009_RS26240 or BCERE0009_RS09280 or BCERE0009_RS12810 or BCERE0009_RS05410 or BCERE0009_RS00895 or BCERE0009_RS08265 or BCERE0009_RS00775 or BCERE0009_RS20875 or BCERE0009_RS03265 or BCERE0009_RS00920 or BCERE0009_RS15980) | -
L-alanyl-L-glutamate transport via ABC system | L-alanyl-L-glutamate [extracellular space] + ATP [cytosol] + H2O [cytosol] -> ADP [cytosol] + L-alanyl-L-glutamate [cytosol] + H+ [cytosol] + phosphate [cytosol] | several | - | (BCERE0009_RS00750 or BCERE0009_RS20855 or BCERE0009_RS00925 or BCERE0009_RS05400) or (BCERE0009_RS00935 or BCERE0009_RS00760 or BCERE0009_RS03450 or BCERE0009_RS05390 or BCERE0009_RS20870 or BCERE0009_RS10755) or (BCERE0009_RS00930 or BCERE0009_RS00755 or BCERE0009_RS05395 or BCERE0009_RS20860) or (BCERE0009_RS12810 or BCERE0009_RS09280 or BCERE0009_RS00920 or BCERE0009_RS15980 or BCERE0009_RS03265 or BCERE0009_RS20875 or BCERE0009_RS08265 or BCERE0009_RS00775 or BCERE0009_RS00895 or BCERE0009_RS05410 or BCERE0009_RS05380 or BCERE0009_RS08430 or BCERE0009_RS00890 or BCERE0009_RS14505 or BCERE0009_RS12975 or BCERE0009_RS26240 or BCERE0009_RS15985 or BCERE0009_RS00770 or BCERE0009_RS15990) | -
L-alanylglycine transport via ABC system | L-alanylglycine [extracellular space] + ATP [cytosol] + H2O [cytosol] -> ADP [cytosol] + L-alanylglycine [cytosol] + H+ [cytosol] + phosphate [cytosol] | several | - | (BCERE0009_RS05400 or BCERE0009_RS00925 or BCERE0009_RS20855 or BCERE0009_RS00750) or (BCERE0009_RS03450 or BCERE0009_RS05390 or BCERE0009_RS00935 or BCERE0009_RS00760 or BCERE0009_RS20870 or BCERE0009_RS10755) or (BCERE0009_RS00755 or BCERE0009_RS05395 or BCERE0009_RS20860 or BCERE0009_RS00930) or (BCERE0009_RS14505 or BCERE0009_RS12975 or BCERE0009_RS05380 or BCERE0009_RS00890 or BCERE0009_RS08430 or BCERE0009_RS15985 or BCERE0009_RS00770 or BCERE0009_RS15990 or BCERE0009_RS26240 or BCERE0009_RS09280 or BCERE0009_RS12810 or BCERE0009_RS08265 or BCERE0009_RS00775 or BCERE0009_RS05410 or BCERE0009_RS00895 or BCERE0009_RS15980 or BCERE0009_RS00920 or BCERE0009_RS03265 or BCERE0009_RS20875) | -
L-alanyl-L-histidine transport via ABC system | L-alanyl-L-histidine [extracellular space] + ATP [cytosol] + H2O [cytosol] -> ADP [cytosol] + L-alanyl-L-histidine [cytosol] + H+ [cytosol] + phosphate [cytosol] | several | - | (BCERE0009_RS05400 or BCERE0009_RS00750 or BCERE0009_RS20855 or BCERE0009_RS00925) or (BCERE0009_RS00760 or BCERE0009_RS00935 or BCERE0009_RS03450 or BCERE0009_RS05390 or BCERE0009_RS10755 or BCERE0009_RS20870) or (BCERE0009_RS00930 or BCERE0009_RS20860 or BCERE0009_RS05395 or BCERE0009_RS00755) or (BCERE0009_RS05410 or BCERE0009_RS00895 or BCERE0009_RS08265 or BCERE0009_RS00775 or BCERE0009_RS20875 or BCERE0009_RS03265 or BCERE0009_RS00920 or BCERE0009_RS15980 or BCERE0009_RS09280 or BCERE0009_RS12810 or BCERE0009_RS15990 or BCERE0009_RS15985 or BCERE0009_RS00770 or BCERE0009_RS26240 or BCERE0009_RS14505 or BCERE0009_RS12975 or BCERE0009_RS05380 or BCERE0009_RS08430 or BCERE0009_RS00890) | -
L-alanyl-L-leucine transport via ABC system | L-alanyl-L-leucine [extracellular space] + ATP [cytosol] + H2O [cytosol] -> ADP [cytosol] + L-alanyl-L-leucine [cytosol] + H+ [cytosol] + phosphate [cytosol] | several | - | (BCERE0009_RS05400 or BCERE0009_RS00925 or BCERE0009_RS00750 or BCERE0009_RS20855) or (BCERE0009_RS00760 or BCERE0009_RS00935 or BCERE0009_RS03450 or BCERE0009_RS05390 or BCERE0009_RS20870 or BCERE0009_RS10755) or (BCERE0009_RS00930 or BCERE0009_RS00755 or BCERE0009_RS05395 or BCERE0009_RS20860) or (BCERE0009_RS26240 or BCERE0009_RS15990 or BCERE0009_RS00770 or BCERE0009_RS15985 or BCERE0009_RS05380 or BCERE0009_RS00890 or BCERE0009_RS08430 or BCERE0009_RS12975 or BCERE0009_RS14505 or BCERE0009_RS03265 or BCERE0009_RS20875 or BCERE0009_RS15980 or BCERE0009_RS00920 or BCERE0009_RS00895 or BCERE0009_RS05410 or BCERE0009_RS08265 or BCERE0009_RS00775 or BCERE0009_RS12810 or BCERE0009_RS09280) | -
L-alanyl-L-threonine transport via ABC system | L-alanyl-L-threonine [extracellular space] + ATP [cytosol] + H2O [cytosol] -> ADP [cytosol] + L-alanyl-L-threonine [cytosol] + H+ [cytosol] + phosphate [cytosol] | several | - | (BCERE0009_RS05400 or BCERE0009_RS00925 or BCERE0009_RS20855 or BCERE0009_RS00750) or (BCERE0009_RS10755 or BCERE0009_RS20870 or BCERE0009_RS00760 or BCERE0009_RS00935 or BCERE0009_RS05390 or BCERE0009_RS03450) or (BCERE0009_RS00755 or BCERE0009_RS05395 or BCERE0009_RS20860 or BCERE0009_RS00930) or (BCERE0009_RS00770 or BCERE0009_RS15985 or BCERE0009_RS15990 or BCERE0009_RS26240 or BCERE0009_RS14505 or BCERE0009_RS12975 or BCERE0009_RS00890 or BCERE0009_RS08430 or BCERE0009_RS05380 or BCERE0009_RS08265 or BCERE0009_RS00775 or BCERE0009_RS05410 or BCERE0009_RS00895 or BCERE0009_RS15980 or BCERE0009_RS00920 or BCERE0009_RS03265 or BCERE0009_RS20875 or BCERE0009_RS09280 or BCERE0009_RS12810) | -
Alanine-Sodium symporter | L-alanine [extracellular space] + Sodium [extracellular space] <-> L-alanine [cytosol] + Sodium [cytosol] | several | - | BCERE0009_RS23995 or BCERE0009_RS11665 or BCERE0009_RS24000 or BCERE0009_RS23950 or BCERE0009_RS02830 | -
arbutin transport via PEP:Pyr PTS | Arbutin [extracellular space] + Phosphoenolpyruvate [cytosol] -> Arbutin 6-phosphate [cytosol] + Pyruvate [cytosol] | several | - | BCERE0009_RS04455 and unknown gene and BCERE0009_RS04455 and BCERE0009_RS04455 and BCERE0009_RS19205 | -
L-arabinose transport via ABC system | L-arabinose [extracellular space] + ATP [cytosol] + H2O [cytosol] -> ADP [cytosol] + L-arabinose [cytosol] + H+ [cytosol] + phosphate [cytosol] | several | 3.6.3.17 | BCERE0009_RS09010 or BCERE0009_RS13060 | -
L-arginine transport via ABC system | L-arginine [extracellular space] + ATP [cytosol] + H2O [cytosol] -> ADP [cytosol] + L-arginine [cytosol] + H+ [cytosol] + phosphate [cytosol] | several | 3.6.3.21 | 526968.3.4182_28.peg | -
Y+Lat2 Utilized Transport | L-arginine [extracellular space] + Ornithine [cytosol] <-> L-arginine [cytosol] + Ornithine [extracellular space] | several | - | 526968.3.2232.peg or 526968.3.478.peg | -
L arginine transport in via proton symport | L-arginine [extracellular space] + H+ [extracellular space] -> L-arginine [cytosol] + H+ [cytosol] | several | - | BCERE0009_RS03120 or BCERE0009_RS02055 or BCERE0009_RS02805 or BCERE0009_RS13090 | -
arsenobetaine transport in via ABC system | Arsenobetaine [extracellular space] + ATP [cytosol] + H2O [cytosol] -> ADP [cytosol] + Arsenobetaine [cytosol] + H+ [cytosol] + phosphate [cytosol] | several | - | (BCERE0009_RS09685 or BCERE0009_RS11850) and (BCERE0009_RS09685 or BCERE0009_RS11860) and (BCERE0009_RS11855 or BCERE0009_RS09690) | -
arsenobetaine transport in via proton symport | Arsenobetaine [extracellular space] + H+ [extracellular space] <-> Arsenobetaine [cytosol] + H+ [cytosol] | several | - | BCERE0009_RS24735 or BCERE0009_RS02430 | -
L-asparagine reversible transport via proton symport | L-asparagine [extracellular space] + H+ [extracellular space] <-> L-asparagine [cytosol] + H+ [cytosol] | several | - | - | -
arsenite transport via diffusion | arsenite [extracellular space] <-> arsenite [cytosol] | several | - | BCERE0009_RS24670 or BCERE0009_RS23305 or BCERE0009_RS15670 | -
Arsenate transport via permease | arsenate [extracellular space] <-> arsenate [cytosol] | several | - | BCERE0009_RS15670 or BCERE0009_RS24670 or BCERE0009_RS23305 | -
L-aspartate reversible transport via proton symport | L-aspartate [extracellular space] + H+ [extracellular space] <-> L-aspartate [cytosol] + H+ [cytosol] | several | - | BCERE0009_RS07005 or BCERE0009_RS08120 | -
Transport of (R)-3-hydroxybutanoate [extraorganism-cytosol](passive) | (R)-3-hydroxybutyrate [extracellular space] <-> (R)-3-hydroxybutyrate [cytosol] | several | - | BCERE0009_RS09935 or BCERE0009_RS13225 | -
R R butanediol transport inout via diffusion reversible | R R 2 3 Butanediol [cytosol] <-> R R 2 3 Butanediol [extracellular space] | several | - | - | -
Biotin transport via ABC system | ATP [cytosol] + Biotin [extracellular space] + H2O [cytosol] -> ADP [cytosol] + Biotin [cytosol] + H+ [cytosol] + phosphate [cytosol] | several | - | 526968.3.3711_16.peg or 526968.3.5139_16.peg | -
butanesulfonate transport via ABC system | ATP [cytosol] + butanesulfonate [extracellular space] + H2O [cytosol] -> ADP [cytosol] + butanesulfonate [cytosol] + H+ [cytosol] + phosphate [cytosol] | several | - | BCERE0009_RS12650 and BCERE0009_RS12640 and BCERE0009_RS12645 | -
Butyrate Transport via Proton Symport, Reversible | Butyrate [extracellular space] + H+ [extracellular space] <-> Butyrate [cytosol] + H+ [cytosol] | several | - | BCERE0009_RS14870 | -
Benzamide transport via proton symport | Benzamide [extracellular space] + H+ [extracellular space] <-> Benzamide [cytosol] + H+ [cytosol] | several | - | - | -
beta-glucuronidase reaction product export Benzoate | benzoate [cytosol] -> benzoate [extracellular space] | several | - | - | -
Calcium transport via proton antiport, irreversible | calcium(2+) [extracellular space] + H+ [cytosol] -> calcium(2+) [cytosol] + H+ [extracellular space] | several | - | WP_033665402.1 or BCERE0009_RS01995 | -
cadmium transport out via ABC system | ATP [cytosol] + Cadmium [cytosol] + H2O [cytosol] -> ADP [cytosol] + Cadmium [extracellular space] + H+ [cytosol] + phosphate [cytosol] | several | 3.6.3.3, 3.6.3.46 | BCERE0009_RS17150 or BCERE0009_RS27150 or BCERE0009_RS14175 or BCERE0009_RS01945 | -
cadmium transport out via antiport, reversible | Cadmium [cytosol] + H+ [extracellular space] + potassium [extracellular space] <-> Cadmium [extracellular space] + H+ [cytosol] + potassium [cytosol] | several | - | BCERE0009_RS07565 | -
potassium transport via uniport reversible (facilitated diffusion) | potassium [extracellular space] <-> potassium [cytosol] | several | - | - | -
potassium proton antiporter irreversible | H+ [extracellular space] + potassium [cytosol] -> H+ [cytosol] + potassium [extracellular space] | several | - | BCERE0009_RS05995 or BCERE0009_RS05950 or BCERE0009_RS18405 | -
H+/K+ Gastric/Non-Gastric P-ATPase And ABC ATPase | ATP [cytosol] + H2O [cytosol] + potassium [extracellular space] -> ADP [cytosol] + H+ [extracellular space] + potassium [cytosol] + phosphate [cytosol] | several | 3.6.3.10, 3.6.3.12 | BCERE0009_RS03760 or BCERE0009_RS03765 or BCERE0009_RS03755 | -
Zinc transport out via antiport | H+ [extracellular space] + potassium [extracellular space] + Zinc [cytosol] <-> H+ [cytosol] + potassium [cytosol] + Zinc [extracellular space] | several | - | BCERE0009_RS07565 | -
zinc transport via ABC system | ATP [cytosol] + H2O [cytosol] + Zinc [extracellular space] -> ADP [cytosol] + H+ [cytosol] + phosphate [cytosol] + Zinc [cytosol] | several | 3.6.3.5 | BCERE0009_RS19700 and BCERE0009_RS19705 and (BCERE0009_RS09255 or BCERE0009_RS27140) | -
cellobiose transport via PEPPyr PTS | cellobiose [extracellular space] + Phosphoenolpyruvate [cytosol] -> 6-Phospho-beta-D-glucosyl-(1,4)-D-glucose [cytosol] + Pyruvate [cytosol] | several | - | ((BCERE0009_RS24580 or BCERE0009_RS13700 or BCERE0009_RS03500 or BCERE0009_RS24615) and (BCERE0009_RS03510 or BCERE0009_RS24610 or BCERE0009_RS24575 or BCERE0009_RS13705)) or (BCERE0009_RS13690 or BCERE0009_RS24585 or BCERE0009_RS03505 or BCERE0009_RS24620) | -
L-cysteinylglycine transport via ABC system | ATP [cytosol] + L-cysteinylglycine [extracellular space] + H2O [cytosol] -> ADP [cytosol] + L-cysteinylglycine [cytosol] + H+ [cytosol] + phosphate [cytosol] | several | - | (BCERE0009_RS05400 or BCERE0009_RS20855 or BCERE0009_RS00750 or BCERE0009_RS00925) or (BCERE0009_RS00935 or BCERE0009_RS00760 or BCERE0009_RS05390 or BCERE0009_RS03450 or BCERE0009_RS10755 or BCERE0009_RS20870) or (BCERE0009_RS00930 or BCERE0009_RS00755 or BCERE0009_RS05395 or BCERE0009_RS20860) or (BCERE0009_RS26240 or BCERE0009_RS00770 or BCERE0009_RS15985 or BCERE0009_RS15990 or BCERE0009_RS00890 or BCERE0009_RS05380 or BCERE0009_RS08430 or BCERE0009_RS12975 or BCERE0009_RS14505 or BCERE0009_RS15980 or BCERE0009_RS00920 or BCERE0009_RS20875 or BCERE0009_RS03265 or BCERE0009_RS00775 or BCERE0009_RS08265 or BCERE0009_RS00895 or BCERE0009_RS05410 or BCERE0009_RS12810 or BCERE0009_RS09280) | -
choline transport via proton symport, reversible | Choline [extracellular space] + H+ [extracellular space] <-> Choline [cytosol] + H+ [cytosol] | several | - | BCERE0009_RS25765 | -
citrate transport in via proton symport | Citrate [extracellular space] + H+ [extracellular space] -> Citrate [cytosol] + H+ [cytosol] | several | - | - | -
CO2 Transporter via Diffusion | CO2 [extracellular space] <-> CO2 [cytosol] | several | - | - | -
cobalt transport in/out via permease (no H+) | Co2+ [cytosol] <-> Co2+ [extracellular space] | several | - | BCERE0009_RS19020 or BCERE0009_RS09325 or WP_002019203.1 | -
Crotono-betaine ABC transport | ATP [cytosol] + crotonobetaine [extracellular space] + H2O [cytosol] -> ADP [cytosol] + crotonobetaine [cytosol] + H+ [cytosol] + phosphate [cytosol] | several | - | (BCERE0009_RS09690 or BCERE0009_RS11855) and (BCERE0009_RS11860 or BCERE0009_RS09685) and (BCERE0009_RS11850 or BCERE0009_RS09685) | -
L-cysteine reversible transport via proton symport | L-cysteine [extracellular space] + H+ [extracellular space] <-> L-cysteine [cytosol] + H+ [cytosol] | several | - | - | -
Cytidine Transport in via Proton Symport, Reversible | Cytidine [extracellular space] + H+ [extracellular space] <-> Cytidine [cytosol] + H+ [cytosol] | several | - | BCERE0009_RS23990 | -
deoxyadenosine transport in via proton symport reversible | 2-deoxyadenosine [extracellular space] + H+ [extracellular space] <-> 2-deoxyadenosine [cytosol] + H+ [cytosol] | several | - | BCERE0009_RS23990 and unknown gene | -
deoxycytidine transport in via proton symport reversible | Deoxycytidine [extracellular space] + H+ [extracellular space] <-> Deoxycytidine [cytosol] + H+ [cytosol] | several | - | BCERE0009_RS23990 | -
Dextrin uptake via ABC transporter | ATP [cytosol] + Dextrin [extracellular space] + H2O [cytosol] -> ADP [cytosol] + Dextrin [cytosol] + H+ [cytosol] + phosphate [cytosol] | several | - | - | -
Gemcitabine (2,2-difluorodeoxycytidine) Purine nucleoside ABC transporter | ATP [cytosol] + Gemcitabine [extracellular space] + H2O [cytosol] -> ADP [cytosol] + Gemcitabine [cytosol] + H+ [cytosol] + phosphate [cytosol] | several | - | - | -
2,2-Difluorodeoxyuridine export | 2,2-Difluorodeoxyuridine [cytosol] -> 2,2-Difluorodeoxyuridine [extracellular space] | several | - | - | -
deoxyguanosine transport in via proton symport | Deoxyguanosine [extracellular space] + H+ [extracellular space] -> Deoxyguanosine [cytosol] + H+ [cytosol] | several | - | BCERE0009_RS23990 | -
5,6-Dihydro 5-Fluoro Uracil Transport via Faciliated Diffusion | 5,6-Dihydro-5-fluorouracil [extracellular space] <-> 5,6-Dihydro-5-fluorouracil [cytosol] | several | - | - | -
deoxyinosine transport in via proton symport | Deoxyinosine [extracellular space] + H+ [extracellular space] -> Deoxyinosine [cytosol] + H+ [cytosol] | several | - | BCERE0009_RS23990 | -
Deoxyribose transport via ABC system | ATP [cytosol] + 2-deoxy-D-ribose [extracellular space] + H2O [cytosol] -> ADP [cytosol] + 2-deoxy-D-ribose [cytosol] + H+ [cytosol] + phosphate [cytosol] | several | - | (BCERE0009_RS02915 or BCERE0009_RS03695) and (BCERE0009_RS03700 or BCERE0009_RS02920) and BCERE0009_RS02910 and BCERE0009_RS02925 | -
deoxyuridine transport in via proton symport | Deoxyuridine [extracellular space] + H+ [extracellular space] -> Deoxyuridine [cytosol] + H+ [cytosol] | several | - | BCERE0009_RS23990 | -
D-Lactate Transport via Proton Symport | H+ [extracellular space] + D-lactate [extracellular space] <-> H+ [cytosol] + D-lactate [cytosol] | several | - | - | -
ethanesulfonate transport via ABC system | ATP [cytosol] + ethanesulfonate [extracellular space] + H2O [cytosol] -> ADP [cytosol] + ethanesulfonate [cytosol] + H+ [cytosol] + phosphate [cytosol] | several | - | BCERE0009_RS12640 and BCERE0009_RS12645 and BCERE0009_RS12650 | -
ethanol reversible transport via proton symport | Ethanol [extracellular space] + H+ [extracellular space] <-> Ethanol [cytosol] + H+ [cytosol] | several | - | - | -
5-fluorocytosine transport via Faciliated Diffusion | 5-Fluorocytosine [extracellular space] <-> 5-Fluorocytosine [cytosol] | several | - | 526968.3.4632.peg | -
iron (II) transport via ABC system | ATP [cytosol] + Fe2+ [extracellular space] + H2O [cytosol] -> ADP [cytosol] + Fe2+ [cytosol] + H+ [cytosol] + phosphate [cytosol] | several | - | BCERE0009_RS22995 or BCERE0009_RS03165 or BCERE0009_RS03160 | -
iron (III) transport via ABC system | ATP [cytosol] + Fe3+ [extracellular space] + H2O [cytosol] -> ADP [cytosol] + Fe3+ [cytosol] + H+ [cytosol] + phosphate [cytosol] | several | 3.6.3.30 | - | -
Ferrichrome transport via ABC module | ATP [cytosol] + Ferrichrome [extracellular space] + H2O [cytosol] -> ADP [cytosol] + Ferrichrome [cytosol] + H+ [cytosol] + phosphate [cytosol] | several | - | unknown genes and (BCERE0009_RS25460 or BCERE0009_RS01600) and unknown gene | -
iron (III) dicitrate transport via ABC system | ATP [cytosol] + 2 Citrate [extracellular space] + Fe3+ [extracellular space] + H2O [cytosol] -> ADP [cytosol] + 2 Citrate [cytosol] + Fe3+ [cytosol] + H+ [cytosol] + phosphate [cytosol] | several | - | BCERE0009_RS09780 | -
Folate Transport by ABCa11 | ATP [cytosol] + Folate [cytosol] + H2O [cytosol] -> ADP [cytosol] + Folate [extracellular space] + H+ [cytosol] + phosphate [cytosol] | several | - | 526968.3.1459_26.peg or 526968.3.1460_27.peg or 526968.3.1461_27.peg | -
formate transport in via proton symport | Formate [extracellular space] + H+ [extracellular space] <-> Formate [cytosol] + H+ [cytosol] | several | - | BCERE0009_RS15900 or BCERE0009_RS17135 | -
D-fructose transport via PEP:Pyr PTS | D-Fructose [extracellular space] + Phosphoenolpyruvate [cytosol] -> D-Fructose 1-phosphate [cytosol] + Pyruvate [cytosol] | several | - | BCERE0009_RS19205 and BCERE0009_RS17085 and unknown gene and BCERE0009_RS17085 and BCERE0009_RS17085 | -
Transport of D-Fructose via Uniport | D-Fructose [extracellular space] <-> D-Fructose [cytosol] | several | - | - | -
Galactitol transport via PEP:Pyr PTS | galactitol [extracellular space] + Phosphoenolpyruvate [cytosol] -> Galactitol 1-phosphate [cytosol] + Pyruvate [cytosol] | several | - | unknown gene and BCERE0009_RS19205 and unknown genes | -
D-glucosamine transport via PEP:Pyr PTS | D-Glucosamine [extracellular space] + Phosphoenolpyruvate [cytosol] -> D-Glucosamine 6-phosphate [cytosol] + Pyruvate [cytosol] | several | - | BCERE0009_RS19205 and unknown gene | -
gbbtn[c] ABC transport | ATP [cytosol] + gamma-butyrobetaine [extracellular space] + H2O [cytosol] -> ADP [cytosol] + gamma-butyrobetaine [cytosol] + H+ [cytosol] + phosphate [cytosol] | several | - | (BCERE0009_RS09685 or BCERE0009_RS11860) and (BCERE0009_RS09690 or BCERE0009_RS11855) and (BCERE0009_RS11850 or BCERE0009_RS09685) | -
Glycoaldehydye reversible transport | glycolaldehyde [extracellular space] <-> glycolaldehyde [cytosol] | several | - | - | -
D-gluconate transport via proton symport, reversible | D-gluconate [extracellular space] + H+ [extracellular space] <-> D-gluconate [cytosol] + H+ [cytosol] | several | - | BCERE0009_RS09715 | -
D-glucose transport via ABC system | ATP [cytosol] + D-glucose [extracellular space] + H2O [cytosol] -> ADP [cytosol] + D-glucose [cytosol] + H+ [cytosol] + phosphate [cytosol] | several | 3.6.3.17 | BCERE0009_RS09010 or BCERE0009_RS13060 | -
D-glucose transport via PEP:Pyr PTS | D-glucose [extracellular space] + Phosphoenolpyruvate [cytosol] -> D-Glucose 6-phosphate [cytosol] + Pyruvate [cytosol] | several | - | (unknown gene and BCERE0009_RS25140 and unknown genes and BCERE0009_RS25140 and BCERE0009_RS19205 and unknown gene) or (BCERE0009_RS01650 and BCERE0009_RS01650) | -
L-glutamate transport via proton symport, reversible | L-glutamate [extracellular space] + H+ [extracellular space] <-> L-glutamate [cytosol] + H+ [cytosol] | several | - | (BCERE0009_RS06235 or BCERE0009_RS04115) or (BCERE0009_RS07005 or BCERE0009_RS08120) | -
Glycyl-L-asparagine transport via ABC system | ATP [cytosol] + Glycyl-L-asparagine [extracellular space] + H2O [cytosol] -> ADP [cytosol] + Glycyl-L-asparagine [cytosol] + H+ [cytosol] + phosphate [cytosol] | several | - | (BCERE0009_RS05400 or BCERE0009_RS00750 or BCERE0009_RS20855 or BCERE0009_RS00925) or (BCERE0009_RS20870 or BCERE0009_RS10755 or BCERE0009_RS00760 or BCERE0009_RS00935 or BCERE0009_RS05390 or BCERE0009_RS03450) or (BCERE0009_RS00930 or BCERE0009_RS05395 or BCERE0009_RS00755 or BCERE0009_RS20860) or (BCERE0009_RS14505 or BCERE0009_RS12975 or BCERE0009_RS08430 or BCERE0009_RS00890 or BCERE0009_RS05380 or BCERE0009_RS15990 or BCERE0009_RS00770 or BCERE0009_RS15985 or BCERE0009_RS26240 or BCERE0009_RS09280 or BCERE0009_RS12810 or BCERE0009_RS05410 or BCERE0009_RS00895 or BCERE0009_RS08265 or BCERE0009_RS00775 or BCERE0009_RS03265 or BCERE0009_RS20875 or BCERE0009_RS15980 or BCERE0009_RS00920) | -
Glycyl-L-aspartate transport via ABC system | ATP [cytosol] + Glycyl-L-aspartate [extracellular space] + H2O [cytosol] -> ADP [cytosol] + Glycyl-L-aspartate [cytosol] + H+ [cytosol] + phosphate [cytosol] | several | - | (BCERE0009_RS05400 or BCERE0009_RS00925 or BCERE0009_RS00750 or BCERE0009_RS20855) or (BCERE0009_RS10755 or BCERE0009_RS20870 or BCERE0009_RS00760 or BCERE0009_RS00935 or BCERE0009_RS05390 or BCERE0009_RS03450) or (BCERE0009_RS00755 or BCERE0009_RS05395 or BCERE0009_RS20860 or BCERE0009_RS00930) or (BCERE0009_RS00775 or BCERE0009_RS08265 or BCERE0009_RS00895 or BCERE0009_RS05410 or BCERE0009_RS00920 or BCERE0009_RS15980 or BCERE0009_RS20875 or BCERE0009_RS03265 or BCERE0009_RS09280 or BCERE0009_RS12810 or BCERE0009_RS15985 or BCERE0009_RS00770 or BCERE0009_RS15990 or BCERE0009_RS26240 or BCERE0009_RS14505 or BCERE0009_RS12975 or BCERE0009_RS00890 or BCERE0009_RS05380 or BCERE0009_RS08430) | -
Glycine betaine transport via ABC system | ATP [cytosol] + glycine betaine [extracellular space] + H2O [cytosol] -> ADP [cytosol] + glycine betaine [cytosol] + H+ [cytosol] + phosphate [cytosol] | several | - | ((BCERE0009_RS11860 or BCERE0009_RS09685) and (BCERE0009_RS11855 or BCERE0009_RS09690) and (BCERE0009_RS11850 or BCERE0009_RS09685)) or (BCERE0009_RS11855 or BCERE0009_RS09690) | -
Glycine betaine transport via proton symport, reversible | glycine betaine [extracellular space] + H+ [extracellular space] <-> glycine betaine [cytosol] + H+ [cytosol] | several | - | BCERE0009_RS02430 or BCERE0009_RS24735 | -
sn-Glycerol 3-phosphate transport via ABC system | ATP [cytosol] + Glycerol 3-phosphate [extracellular space] + H2O [cytosol] -> ADP [cytosol] + Glycerol 3-phosphate [cytosol] + H+ [cytosol] + phosphate [cytosol] | several | 3.6.3.20 | BCERE0009_RS13045 or BCERE0009_RS13040 | -
glycerol-3-phosphate transport in via proton symport irreversible | Glycerol 3-phosphate [extracellular space] + H+ [extracellular space] -> Glycerol 3-phosphate [cytosol] + H+ [cytosol] | several | - | WP_000466373.1 or BCERE0009_RS02885 | -
Gly-Cys ABC transporter | ATP [cytosol] + Gly-Cys [extracellular space] + H2O [cytosol] -> ADP [cytosol] + Gly-Cys [cytosol] + H+ [cytosol] + phosphate [cytosol] | several | - | (BCERE0009_RS05400 or BCERE0009_RS20855 or BCERE0009_RS00750 or BCERE0009_RS00925) or (BCERE0009_RS20870 or BCERE0009_RS10755 or BCERE0009_RS00935 or BCERE0009_RS00760 or BCERE0009_RS05390 or BCERE0009_RS03450) or (BCERE0009_RS00930 or BCERE0009_RS20860 or BCERE0009_RS00755 or BCERE0009_RS05395) or (BCERE0009_RS09280 or BCERE0009_RS12810 or BCERE0009_RS00895 or BCERE0009_RS05410 or BCERE0009_RS00775 or BCERE0009_RS08265 or BCERE0009_RS03265 or BCERE0009_RS20875 or BCERE0009_RS15980 or BCERE0009_RS00920 or BCERE0009_RS14505 or BCERE0009_RS12975 or BCERE0009_RS00890 or BCERE0009_RS05380 or BCERE0009_RS08430 or BCERE0009_RS15990 or BCERE0009_RS00770 or BCERE0009_RS15985 or BCERE0009_RS26240) | -
Glycerol Transport via Channel | Glycerol [cytosol] <-> Glycerol [extracellular space] | several | - | BCERE0009_RS04530 | -

Subsystem: Transport, extracellular